Generated by homology with MetaCyc database (JunGeng/Microbiota-D3): 3-methylbutanol biosynthesis (engineered)
Organism: Streptococcus parasanguinis ATCC 15912
3 reactions and 3 genes.

1. (2R,3S)-3-isopropylmalate hydro-lyase (2-isopropylmaleate-forming) (RXN-8991)
   (2R,3S)-3-isopropylmalate <=> 2-isopropylmaleate + H2O  (system)
   Genes: leuC or leuD

2. 3-isopropylmalate dehydratase;(2S)-2-isopropylmalate hydro-lyase (2-isopropylmaleate-forming) (3-ISOPROPYLMALISOM-RXN)
   2-isopropylmaleate + H2O <=> (2S)-2-isopropylmalate  (system)
   Genes: leuC or leuD

3. 2-isopropylmalate synthase (2-ISOPROPYLMALATESYN-RXN), EC 2.3.3.13
   3-methyl-2-oxobutanoate + acetyl-CoA + H2O => (2S)-2-isopropylmalate + CoA + H+  (system)
   Genes: HMPREF0833_RS02160